pyrimidine deoxyribonucleotides de novo biosynthesis I in an organism or community that the file does not name
Subsystem of Rectum.out.p_ctg.gfa.seq.fa.len.linear.fa.bin.721 (ParkinsonLab/ChickenGIT_modeling), a genome-scale metabolic model of an organism or community that the file does not name. It holds 13 reactions and 7 genes.

1. ATP phosphohydrolase (protein-secreting) (rxn00062_c0), EC 7.1.2.2, 3.6.3.14
   H2O + ATP -> ADP + Phosphate + H+  (cytosol)
   Genes: ((sequence_2_381765_383264 or sequence_2_659171_657423) and sequence_2_384241_385623) or sequence_1_268427_269368 or sequence_2_1325234_1324494 or sequence_2_991516_993009

2. ATP:2'-deoxy-5-hydroxymethylcytidine-5'-diphosphate phosphotransferase (rxn00107_c0), EC 2.7.4.6
   ATP + 2'-Deoxy-5-hydroxymethylcytidine-5'-diphosphate <-> ADP + 2'-Deoxy-5-hydroxymethylcytidine-5'-triphosphate  (cytosol)
   Genes: sequence_2_106660_107283

3. ATP:UDP phosphotransferase (rxn00117_c0), EC 2.7.4.6
   ATP + UDP <-> ADP + UTP  (cytosol)
   Genes: sequence_2_106660_107283

4. ATP:GDP phosphotransferase (rxn00237_c0), EC 2.7.4.6
   ATP + GDP <-> ADP + GTP  (cytosol)
   Genes: sequence_2_106660_107283

5. ATP:nucleoside-diphosphate phosphotransferase (rxn00238_c0), EC 2.7.4.6
   ATP + NDP <-> ADP + NTP  (cytosol)
   Genes: sequence_2_106660_107283

6. ATP:CDP phosphotransferase (rxn00409_c0), EC 2.7.4.6
   ATP + CDP <-> ADP + CTP  (cytosol)
   Genes: sequence_2_106660_107283

7. ATP:IDP phosphotransferase (rxn00515_c0), EC 2.7.4.6
   ATP + IDP <-> ADP + ITP  (cytosol)
   Genes: sequence_2_106660_107283

8. ATP:dADP phosphotransferase (rxn00839_c0), EC 2.7.4.6
   ATP + dADP <-> ADP + dATP  (cytosol)
   Genes: sequence_2_106660_107283

9. ATP:dGDP phosphotransferase (rxn01353_c0), EC 2.7.4.6
   ATP + dGDP <-> ADP + dGTP  (cytosol)
   Genes: sequence_2_106660_107283

10. ATP:dTDP phosphotransferase (rxn01512_c0), EC 2.7.4.6
   ATP + dTDP <-> ADP + TTP  (cytosol)
   Genes: sequence_2_106660_107283

11. ATP:dCDP phosphotransferase (rxn01673_c0), EC 2.7.4.6
   ATP + dCDP <-> ADP + dCTP  (cytosol)
   Genes: sequence_2_106660_107283

12. ATP:dUDP phosphotransferase (rxn01678_c0), EC 2.7.4.6
   ATP + dUDP <-> ADP + dUTP  (cytosol)
   Genes: sequence_2_106660_107283

13. ATP:dIDP phosphotransferase (rxn02517_c0), EC 2.7.4.6
   ATP + dIDP <-> ADP + dITP  (cytosol)
   Genes: sequence_2_106660_107283